2015_07_20_model (marichards/methanococcus): Coenzyme A Biosynthesis
Organism: an organism or community that the file does not name
8 reactions and 7 genes.

1. L-Aspartate 1-carboxy-lyase, EC 4.1.1.11, 4.1.1.15
   H + L-Aspartate -> CO2 + beta-Alanine  (cytosol)

2. (R)-Pantoate:beta-alanine ligase (AMP-forming), EC 6.3.2.1
   ATP + Pantoate + beta-Alanine -> PPi + AMP + PAN  (cytosol)
   Genes: mmp0087

3. ATP:pantothenate 4'-phosphotransferase, EC 2.7.1.33
   ATP + PAN <-> ADP + 4-phosphopantothenate  (cytosol)
   Genes: mmp0398

4. phosphopantothenate-cysteine ligase, EC 6.3.2.5
   CTP + L-Cysteine + 4-phosphopantothenate -> CMP + PPi + R-4'-Phosphopantothenoyl-L-cysteine  (cytosol)
   Genes: mmp0204 or mmp1606

5. N-[(R)-4'-Phosphopantothenoyl]-L-cysteine carboxy-lyase, EC 4.1.1.36
   H + R-4'-Phosphopantothenoyl-L-cysteine -> CO2 + Phosphopantetheine  (cytosol)
   Genes: (mmp0204 or mmp1606) and (mmp0204 or mmp1606)

6. ATP:pantetheine-4'-phosphate adenylyltransferase, EC 2.7.7.3
   ATP + Phosphopantetheine <-> PPi + Dephospho-CoA  (cytosol)
   Genes: mmp1093

7. ATP:dephospho-CoA 3'-phosphotransferase, EC 2.7.1.24
   ATP + Dephospho-CoA -> CoA + ADP  (cytosol)
   Genes: mmp1071 or mmp1282

8. (R)-4'-Phosphopantothenate:L-cysteine ligase, EC 6.3.2.5
   ATP + L-Cysteine + 4-phosphopantothenate -> PPi + R-4'-Phosphopantothenoyl-L-cysteine + AMP  (cytosol)
   Genes: mmp0204 or mmp1606